Thiamine metabolism in Saccharomyces cerevisiae S288C
Subsystem of Model Exported from COBRA Toolbox (hongzhonglu/yeast_GEM_multi_omics_analysis), a genome-scale metabolic model of Saccharomyces cerevisiae S288C. It holds 10 reactions and 6 genes.

1. thiamin diphosphatase
   2 H2O + TDP -> H+ + 2 phosphate + thiamine  (cytoplasm)
   Genes: PHO3 [YBR092C]
   Note: MetaNetX ID curated (PR #220)

2. thiamin phosphatase
   H2O + TMP -> phosphate + thiamine  (cytoplasm)
   Genes: PHO3 [YBR092C]

3. 4-amino-5-hydroxymethyl-2-methylpyrimidine synthetase
   5'-phosphoribosyl-5-aminoimidazole -> 4-amino-5-hydroxymethyl-2-methylpyrimidine + glycolaldehyde + H+ + phosphate  (cytoplasm)
   Genes: THI5 [YFL058W]
   Note: model.S(601,2491) curated (PR #222)

4. hydroxymethylpyrimidine kinase (ATP)
   4-amino-5-hydroxymethyl-2-methylpyrimidine + ATP -> 4-amino-2-methyl-5-phosphomethylpyrimidine + ADP + H+  (cytoplasm)
   Genes: THI20 [YOL055C] or THI21 [YPL258C] or THI22 [YPR121W]

5. phosphomethylpyrimidine kinase
   4-amino-2-methyl-5-phosphomethylpyrimidine + ATP -> 4-amino-2-methyl-5-diphosphomethylpyrimidine + ADP  (cytoplasm)
   Genes: THI20 [YOL055C] or THI21 [YPL258C] or THI22 [YPR121W]

6. thiamine-phosphate diphosphorylase
   4-amino-2-methyl-5-diphosphomethylpyrimidine + 4-methyl-5-(2-phosphonooxyethyl)thiazole + H+ -> diphosphate + TMP  (cytoplasm)
   Genes: THI6 [YPL214C]

7. thiamine-phosphate kinase
   ATP + TMP -> ADP + TDP  (cytoplasm)

8. thiaminase
   H2O + thiamine -> 4-amino-5-hydroxymethyl-2-methylpyrimidine + 5-(2-hydroxyethyl)-4-methylthiazole + H+  (cytoplasm)

9. thiazole phosphate synthesis (ribose 5-phosphate)
   H+ + L-cysteine + L-glycine + O-acetyl-L-homoserine + ribose-5-phosphate -> 4-methyl-5-(2-phosphonooxyethyl)thiazole + acetate + ammonium + carbon dioxide + gamma-aminobutyrate + 3 H2O + pyruvate  (cytoplasm)

10. thiazole phosphate synthesis (xylulose 5-phosphate)
   D-xylulose 5-phosphate + H+ + L-cysteine + L-glycine + O-acetyl-L-homoserine -> 4-methyl-5-(2-phosphonooxyethyl)thiazole + acetate + ammonium + carbon dioxide + gamma-aminobutyrate + 3 H2O + pyruvate  (cytoplasm)

Genes: THI20, THI21, THI22, PHO3, THI6, THI5